One subsystem of Path2Models BMID000000140403, a genome-scale metabolic model of Clostridium sp. BNL1100: 18 reactions and 24 genes.
The model assigns no subsystems; reactions are grouped by the KEGG pathway of their KEGG reaction, so a group may be only a fragment of its pathway. Arrows are two-way because the pipeline did not curate directions.

reaction | equation | compartment | EC | gene rule | PMID
(S)-3-Hydroxybutanoyl-CoA:NADP+ oxidoreductase | H(+) + acetoacetyl-CoA(4-) + NADPH ⇌ (S)-3-hydroxybutanoyl-CoA(4-) + NADP(+) | intracellular | 1.1.1.157, 1.1.1.35 | Clo1100_0882 | -
(S)-3-Hydroxybutanoyl-CoA:NAD+ oxidoreductase | H(+) + NADH(2-) + acetoacetyl-CoA(4-) ⇌ (S)-3-hydroxybutanoyl-CoA(4-) + NAD(+) | intracellular | 1.1.1.157, 1.1.1.211, 1.1.1.35 | Clo1100_0882 | -
butanal:NAD+ oxidoreductase (CoA-acylating) | H(+) + NADH(2-) + butanoyl-CoA ⇌ butanal + CoA + NAD(+) | intracellular | 1.2.1.10, 1.2.1.57 | Clo1100_3852 or Clo1100_4002 | -
R03544 | H(+) + NADH(2-) + butanal ⇌ butan-1-ol + NAD(+) | intracellular | 1.1.1.- | - | -
R03545 | H(+) + butanal + NADPH ⇌ butan-1-ol + NADP(+) | intracellular | 1.1.1.- | - | -
butanal:NADP+ oxidoreductase (CoA-acylating) | H(+) + butanoyl-CoA + NADPH ⇌ butanal + CoA + NADP(+) | intracellular | 1.2.1.10, 1.2.1.57 | MetaCyc_GJVM_3998_MONOMER | -
4-Hydroxybutanoate:NAD+ oxidoreductase | H(+) + NADH(2-) + 4-oxobutanoate ⇌ 4-hydroxybutyrate + NAD(+) | intracellular | 1.1.1.61 | - | -
acetyl-CoA: 4-hydroxybutanoate CoA transferase | acetyl-CoA(4-) + 4-hydroxybutyrate ⇌ 4-hydroxybutyryl-CoA(4-) + acetate | intracellular | 2.8.3.- | - | -
4-hydroxybutanoyl-CoA hydro-lyase | H2O + vinylacetyl-CoA(4-) ⇌ 4-hydroxybutyryl-CoA(4-) | intracellular | 4.2.1.120 | - | -
Butanoyl-CoA:acetate CoA-transferase | acetyl-CoA(4-) + butyrate ⇌ butanoyl-CoA + acetate | intracellular | 2.8.3.8 | - | -
4-aminobutanoate:2-oxoglutarate aminotransferase | 4-oxobutanoate + L-glutamate ⇌ 4-aminobutanoate + 2-oxoglutarate | intracellular | 2.6.1.19 | MetaCyc_GJVM_3677_MONOMER | -
L-glutamate 1-carboxy-lyase (4-aminobutanoate-forming) | H(+) + L-glutamate ⇌ CO(2) + 4-aminobutanoate | intracellular | 4.1.1.15, 4.1.1.19 | MetaCyc_GJVM_2111_MONOMER | -
pyruvate:ferredoxin 2-oxidoreductase (CoA-acetylating) | H(+) + CO(2) + reduced ferredoxin + acetyl-CoA(4-) ⇌ CoA + oxidized ferredoxin + pyruvate | intracellular | 1.2.7.-, 1.2.7.1 | Clo1100_4033 or Clo1100_4034 or Clo1100_4035 or Clo1100_4036 or Clo1100_0018 or Clo1100_2895 or Clo1100_0626 or Clo1100_4064 or Clo1100_4065 | -
pyruvate:pyruvate acetaldehydetransferase (decarboxylating) | H(+) + 2 pyruvate ⇌ CO(2) + 2-acetyllactate | intracellular | 2.2.1.6, 4.1.3.18 | Clo1100_0329 or Clo1100_4050 or Clo1100_4051 or MetaCyc_GJVM_329_MONOMER or MetaCyc_GJVM_4046_MONOMER or MetaCyc_GJVM_4047_MONOMER | -
Glutaconyl-1-CoA carboxy-lyase | H(+) + trans-glutaconyl-CoA ⇌ CO(2) + crotonoyl-CoA(4-) | intracellular | 1.3.8.6, 4.1.1.70 | - | -
Vinylacetyl-CoA delta3-delta2-isomerase | crotonoyl-CoA(4-) ⇌ vinylacetyl-CoA(4-) | intracellular | 5.3.3.3 | - | -
Acetyl-CoA:formate C-acetyltransferase | CoA + pyruvate ⇌ acetyl-CoA(4-) + formate | intracellular | 1.97.1.4, 2.3.1.54 | Clo1100_0626 or Clo1100_4033 or Clo1100_4034 or Clo1100_4035 or Clo1100_4036 or Clo1100_4064 or Clo1100_4065 or MetaCyc_GJVM_625_MONOMER or MetaCyc_GJVM_2667_MONOMER | -
R03937 | 4 H(+) + H2O + trans-glutaconyl-CoA ⇌ 3 H(+) + 2-Hydroxyglutaryl-CoA | intracellular | 4.2.1.- | MetaCyc_GJVM_706_MONOMER | -

Genes: Clo1100_4033, Clo1100_4034, Clo1100_4035, Clo1100_4036, Clo1100_0018, Clo1100_2895, Clo1100_0626, Clo1100_4064, Clo1100_4065, Clo1100_0329, Clo1100_4050, Clo1100_4051, MetaCyc_GJVM_329_MONOMER, MetaCyc_GJVM_4046_MONOMER, MetaCyc_GJVM_4047_MONOMER, Clo1100_0882, MetaCyc_GJVM_625_MONOMER, MetaCyc_GJVM_2667_MONOMER, Clo1100_3852, Clo1100_4002, MetaCyc_GJVM_3677_MONOMER, MetaCyc_GJVM_706_MONOMER, MetaCyc_GJVM_3998_MONOMER, MetaCyc_GJVM_2111_MONOMER

Subsystem: Butanoate metabolism